Biotin metabolism in Campylobacter jejuni subsp jejuni IA3902
Subsystem of AGORA2 Campylobacter jejuni subsp jejuni IA3902, a genome-scale metabolic model of Campylobacter jejuni subsp jejuni IA3902, version 2.01. It holds 17 reactions and 7 genes.

reaction | equation | compartment | EC | gene rule | PMID
AOXSr: 8-amino-7-oxononanoate synthase | L-alanine + H+ + Pimeloyl-CoA <-> 8-Amino-7-oxononanoate + CO2 + CoA | cytosol | 2.3.1.47 | - | -
AMAOTr: adenosylmethionine-8-amino-7-oxononanoate transaminase | 8-Amino-7-oxononanoate + S-Adenosyl-L-methionine <-> S-Adenosyl-4-methylthio-2-oxobutanoate + 7,8-Diaminononanoate | cytosol | 2.6.1.62 | 567106.3.302.peg | -
DBTS: dethiobiotin synthase | ATP + CO2 + 7,8-Diaminononanoate -> ADP + Dethiobiotin + 3 H+ + phosphate | cytosol | 6.3.3.3 | 567106.3.303.peg | -
BTS4: Biotin synthase | S-Adenosyl-L-methionine + Dethiobiotin + Sulfur -> Biotin + 5-Deoxyadenosine + H+ + L-methionine | cytosol | 2.8.1.6 | 567106.3.1647.peg | -
BSORx: Biotin sulfoxide reductase | d-biotin d-sulfoxide + H+ + NADH -> Biotin + H2O + NAD+ | cytosol | 1.-.-.- | CJSA_RS01295 | -
BSORy: Biotin sulfoxide reductase | d-biotin d-sulfoxide + H+ + NADPH -> Biotin + H2O + NADP+ | cytosol | 1.-.-.- | CJSA_RS01295 | -
BTNCLi: biotin-carboxyl-carrier-protein:carbon-dioxide ligase (ADP-forming) | Holocarboxylase (biotin covalent bound to Lys residue of apoC) + ATP + Bicarbonate -> ADP + Carboxybiotin-carboxyl-carrier protein + H+ + phosphate | cytosol | - | CJSA_RS06425 and CJSA_RS06420 and unknown genes | -
MALCOAMT: Malonyl-CoA methyltransferase BioC | S-Adenosyl-L-methionine + Malonyl-CoA -> S-Adenosyl-L-homocysteine + Malonyl-CoA methyl ester | cytosol | 2.1.1.197 | - | -
MALCOACD: Malonyl-CoA condensation catalyzed by FabH | H+ + Malonyl-[acyl-carrier protein] + Malonyl-CoA methyl ester -> 3-ketoglutaryl-ACP methyl ester + CO2 + CoA | cytosol | - | - | -
3OAACPR1: 3-ketoacyl-ACP-reductase (FabG) | 3-ketoglutaryl-ACP methyl ester + H+ + NADPH -> 3-hydroxyglutaryl-ACP methyl ester + NADP+ | cytosol | - | - | -
3HACPR1: 3-hydroxyacyl-ACP-dehydratase (FabZ) | 3-hydroxyglutaryl-ACP methyl ester -> Enoylglutaryl-ACP methyl ester + H2O | cytosol | - | - | -
EACPR1: Enoyl-ACP-reductase (FabI) | Enoylglutaryl-ACP methyl ester + H+ + NADPH -> Glutaryl-ACP methyl ester + NADP+ | cytosol | - | - | -
GACPCD: Glutaryl-ACP condensation catalyzed by FabB or FabF | Glutaryl-ACP methyl ester + H+ + Malonyl-[acyl-carrier protein] -> 3-ketopimeloyl-ACP methyl ester + acyl carrier protein + CO2 | cytosol | - | - | -
3OAACPR2: 3-ketoacyl-ACP-reductase (FabG) | 3-ketopimeloyl-ACP methyl ester + H+ + NADPH -> 3-hydroxypimeloyl-ACP methyl ester + NADP+ | cytosol | - | - | -
3HACPR2: 3-hydroxyacyl-ACP-dehydratase (FabZ) | 3-hydroxypimeloyl-ACP methyl ester -> Enoylpimeloyl-ACP methyl ester + H2O | cytosol | - | - | -
EACPR2: Enoyl-ACP-reductase (FabI) | Enoylpimeloyl-ACP methyl ester + H+ + NADPH -> NADP+ + Pimeloyl-ACP methyl ester | cytosol | - | - | -
PMACPME: Cleavage of ester from pimeloyl-ACP methyl ester (BioH) | H2O + Pimeloyl-ACP methyl ester -> H+ + methanol + Pimeloyl-ACP | cytosol | 3.1.1.85 | 567106.3.300_7.peg | -

Genes: 567106.3.302.peg, CJSA_RS01295, CJSA_RS06425, CJSA_RS06420, 567106.3.1647.peg, 567106.3.303.peg, 567106.3.300_7.peg